AGORA2 Helicobacter pylori GAM245Ai: Purine synthesis
Organism: Helicobacter pylori GAM245Ai
4 reactions and 4 genes.
Reactions are grouped by the subsystem they have in other AGORA2 strains.

1. adenylsuccinate lyase (ADSL1r), EC 4.3.2.2
   N6-(1,2-Dicarboxyethyl)-AMP <-> AMP + Fumarate  (cytoplasm)
   Genes: WP_001946472.1 or HMPREF1408_RS09410 or HMPREF1408_RS09410 or WP_001946472.1

2. adenylosuccinate lyase (ADSL2r), EC 4.3.2.2
   (S)-2-[5-Amino-1-(5-phospho-D-ribosyl)imidazole-4-carboxamido]succinate <-> 5-Amino-1-(5-Phospho-D-ribosyl)imidazole-4-carboxamide + Fumarate  (cytoplasm)
   Genes: WP_001946472.1 or HMPREF1408_RS09410 or HMPREF1408_RS09410 or WP_001946472.1

3. phosphoribosylglycinamide synthetase (PRAGS), EC 6.3.4.13
   ATP + Glycine + 5-Phospho-beta-D-ribosylamine -> ADP + N1-(5-Phospho-D-ribosyl)glycinamide + proton + hydrogenphosphate  (cytoplasm)
   Genes: 1159036.3.1035.peg

4. phosphoribosylaminoimidazole synthase (PRAIS), EC 6.3.3.1
   ATP + 2-(Formamido)-N1-(5-phospho-D-ribosyl)acetamidine -> ADP + 5-amino-1-(5-phospho-D-ribosyl)imidazole + 2 proton + hydrogenphosphate  (cytoplasm)
   Genes: 1159036.3.826_11.peg

Genes: WP_001946472.1, HMPREF1408_RS09410, 1159036.3.1035.peg, 1159036.3.826_11.peg